One subsystem of SRR9220487.asm1 (Gibbons-Lab/2021_microbiome_course_data), a genome-scale metabolic model of an organism or community that the file does not name: 13 reactions and 14 genes.
The model file names no subsystems; reactions are grouped by the subsystem or pathway that their identifiers have in BiGG, VMH, KEGG or MetaCyc, so a group may be only a fragment of its pathway.

- ATP + Alpha-D-Ribose 5-phosphate <-> AMP + H+ + 5-Phospho-alpha-D-ribose 1-diphosphate in the cytosol. Phosphoribosylpyrophosphate synthetase (EC 2.7.6.1), encoded by k141_152_66 or k141_53_75.
- ATP + 5-Phospho-alpha-D-ribose 1-diphosphate -> Diphosphate + 1-(5-Phosphoribosyl)-ATP in the cytosol. ATP phosphoribosyltransferase (EC 2.4.2.17), encoded by k141_32_119.
- H2O + 1-(5-Phosphoribosyl)-ATP -> H+ + Diphosphate + 1-(5-Phosphoribosyl)-AMP in the cytosol. Phosphoribosyl-ATP pyrophosphatase (EC 3.6.1.31), encoded by k141_153_125 or k141_32_120 or k141_32_126.
- H2O + 1-(5-Phosphoribosyl)-AMP -> 1-(5-Phosphoribosyl)-5-[(5-phosphoribosylamino)methylideneamino]imidazole-4-carboxamide in the cytosol. Phosphoribosyl-AMP cyclohydrolase (EC 3.5.4.19), encoded by k141_32_120 or k141_32_126.
- 1-(5-Phosphoribosyl)-5-[(5-phosphoribosylamino)methylideneamino]imidazole-4-carboxamide <-> 5-[(5-phospho-1-deoxyribulos-1-ylamino)methylideneamino]-1-(5-phosphoribosyl)imidazole-4-carboxamide in the cytosol. 1-(5-phosphoribosyl)-5-[(5-phosphoribosylamino)methylideneamino)imidazole-4-carboxamide isomerase (EC 5.3.1.16), encoded by k141_32_124.
- L-Glutamine + 5-[(5-phospho-1-deoxyribulos-1-ylamino)methylideneamino]-1-(5-phosphoribosyl)imidazole-4-carboxamide -> 5-Amino-1-(5-Phospho-D-ribosyl)imidazole-4-carboxamide + D-erythro-1-(Imidazol-4-yl)glycerol 3-phosphate + L-Glutamate + H+ in the cytosol. Imidazole-glycerol-3-phosphate synthase (EC 2.4.2.-, 4.1.3.-), encoded by k141_32_123 or k141_32_125 or (k141_32_123 and k141_32_125).
- D-erythro-1-(Imidazol-4-yl)glycerol 3-phosphate -> H2O + 3-(Imidazol-4-yl)-2-oxopropyl phosphate in the cytosol. Imidazoleglycerol-phosphate dehydratase (EC 4.2.1.19), encoded by k141_32_122.
- L-Glutamate + 3-(Imidazol-4-yl)-2-oxopropyl phosphate -> 2-Oxoglutarate + L-Histidinol phosphate in the cytosol. Histidinol-phosphate transaminase (EC 2.6.1.9), encoded by k141_137_45 or k141_32_121 or k141_45_19.
- H2O + L-Histidinol phosphate -> L-Histidinol + Phosphate in the cytosol. Histidinol-phosphatase (EC 3.1.3.15), encoded by k141_122_127 or k141_32_122.
- H2O + L-Histidinol + 2 NAD+ -> 3 H+ + L-Histidine + 2 NADH in the cytosol. Histidinol dehydrogenase, cytosol (EC 1.1.1.23), encoded by k141_32_120.
- H2O + L-Histidinol + 2 NAD+ -> 3 H+ + L-Histidine + 2 NADH in the cytosol. Histidinol dehydrogenase (EC 1.1.1.23), encoded by k141_32_120.
- L-Histidinol + NAD+ <-> H+ + L-histidinal + NADH in the cytosol. Histidinol dehydrogenase step (Histidinal forming), encoded by k141_32_120.
- H2O + L-histidinal + NAD+ -> 2 H+ + L-Histidine + NADH in the cytosol. Histidinol dehydrogenase (histidine forming), encoded by k141_32_120.

Genes: k141_32_119, k141_32_120, k141_122_127, k141_32_122, k141_137_45, k141_32_121, k141_45_19, k141_32_123, k141_32_125, k141_32_126, k141_153_125, k141_32_124, k141_152_66, k141_53_75

Subsystem: Histidine metabolism